A KEGG organism pathway
Organism: Mercenaria mercenaria (northern quahog) (Eukaryotes > Animals > other Protostomes > Mollusks) (part 9 of 10)
Projected from a reference pathway through KEGG orthologs, so not all of it need apply to this organism.

Further reactions:
* 3-(Methylthio)propanoate <=> 1,2-Dihydroxy-5-(methylthio)pent-1-en-3-one. 1,2-Dihydroxy-5-(methylthio)pent-1-en-3-one + Oxygen <=> 3-(Methylthio)propanoate + Formate + CO (R07363, EC 1.13.11.53). Catalysed by 1,2-dihydroxy-3-keto-5-methylthiopentene dioxygenase: 123539681.
* Phytic acid <=> 1-Diphosinositol pentakisphosphate. ATP + Phytic acid <=> ADP + 1-Diphosinositol pentakisphosphate (R05799, EC 2.7.4.24). Catalysed by inositol-hexakisphosphate/diphosphoinositol-pentakisphosphate 1-kinase: 123534731.
* 5-PP-InsP5 <=> 1D-myo-Inositol 1,5-bis(diphosphate) 2,3,4,6-tetrakisphosphate. ATP + 5-PP-InsP5 <=> ADP + 1D-myo-Inositol 1,5-bis(diphosphate) 2,3,4,6-tetrakisphosphate (R08964, EC 2.7.4.24). Catalysed by inositol-hexakisphosphate/diphosphoinositol-pentakisphosphate 1-kinase: 123534731.
* 1-Acylglycerol <=> 1-Acyl-sn-glycerol 3-phosphate. ATP + 1-Acylglycerol <=> ADP + 1-Acyl-sn-glycerol 3-phosphate (R02757, EC 2.7.1.94). Catalysed by acylglycerol kinase: 123556833.
* 1-Acylglycerol <=> 1,2-Diacyl-sn-glycerol. Acyl-CoA + 1-Acylglycerol <=> CoA + 1,2-Diacyl-sn-glycerol (R03755, EC 2.3.1.22). Catalysed by 2-acylglycerol O-acyltransferase 2: 123553940.
* 1-Acylglycerol <=> 1,2-Diacyl-sn-glycerol. 2,3-Dehydroacyl-CoA + 1-Acylglycerol <=> CoA + 1,2-Diacyl-sn-glycerol (R03756, EC 2.3.1.22). Catalysed by 2-acylglycerol O-acyltransferase 2: 123553940.
* Globotriaosylceramide <=> Globoside. H2O + Globoside <=> N-Acetyl-D-galactosamine + Globotriaosylceramide (R05963, EC 3.2.1.52). Catalysed by hexosaminidase: 123522996, 123528490, 123530877, 123530878, 123536141, 123536570, 123541004, 123549776, 123549777, 123566078, 123566711.
* GM2 <=> GM1. GM1 + H2O <=> GM2 + D-Galactose (R06010, EC 3.2.1.23). Catalysed by beta-galactosidase: 123557208.
* GM3 <=> GM2. GM2 + H2O <=> GM3 + N-Acetyl-D-galactosamine (R06004, EC 3.2.1.52). Catalysed by hexosaminidase: 123522996, 123528490, 123530877, 123530878, 123536141, 123536570, 123541004, 123549776, 123549777, 123566078, 123566711.
* Phosphatidylethanolamine <=> Phosphatidate. Phosphatidylethanolamine + H2O <=> Ethanolamine + Phosphatidate (R02051, EC 3.1.4.4). Catalysed by phospholipase D1/2: 123552912; phospholipase D3/4: 123530568.
* Phosphatidylethanolamine <=> Phosphatidylserine. Phosphatidylethanolamine + L-Serine <=> Phosphatidylserine + Ethanolamine (R07376, EC 2.7.8.29). Catalysed by phosphatidylserine synthase 2: 123537226.
* CDP-diacylglycerol <=> Phosphatidylglycerophosphate. CDP-diacylglycerol + sn-Glycerol 3-phosphate <=> CMP + Phosphatidylglycerophosphate (R01801, EC 2.7.8.5). Catalysed by CDP-diacylglycerol---glycerol-3-phosphate 3-phosphatidyltransferase: 123564792.
* CDP-diacylglycerol + Phosphatidylglycerol <=> Cardiolipin. Phosphatidylglycerol + CDP-diacylglycerol <=> Cardiolipin + CMP (R02030, EC 2.7.8.41). Catalysed by cardiolipin synthase (CMP-forming): 123542810.
* D-Glucose 6-phosphate <=> D-Glucose. ATP + D-Glucose <=> ADP + D-Glucose 6-phosphate (R00299, EC 2.7.1.1). Catalysed by hexokinase: 123547087, 123550918.
* D-Glucose 6-phosphate <=> D-Glucose. D-Glucose 6-phosphate + H2O <=> D-Glucose + Orthophosphate (R00303, EC 3.1.3.9). Catalysed by glucose-6-phosphatase: 123561479.
* D-Glucose 6-phosphate <=> D-Fructose 6-phosphate (R00771, EC 5.3.1.9). Catalysed by glucose-6-phosphate isomerase: 123549257.
* D-Ornithine <=> 5-Amino-2-oxopentanoic acid. D-Ornithine + H2O + Oxygen <=> 5-Amino-2-oxopentanoic acid + Ammonia + Hydrogen peroxide (R02457, EC 1.4.3.3). Catalysed by D-amino-acid oxidase: 123524800.
* Lactosylceramide <=> Glucosylceramide. Lactosylceramide + H2O <=> Glucosylceramide + D-Galactose (R03355, EC 3.2.1.23). Catalysed by beta-galactosidase: 123557208.
* Lactosylceramide <=> Lactosylceramide sulfate. 3'-Phosphoadenylyl sulfate + Lactosylceramide <=> Adenosine 3',5'-bisphosphate + Lactosylceramide sulfate (R12960, EC 2.8.2.11). Catalysed by galactosylceramide sulfotransferase: 123523415, 123524874, 123539165, 123541361, 123544476, 123561652.
* Lactosylceramide sulfate <=> Gangliotriaosylceramide-II3 sulfate. Gangliotriaosylceramide-II3 sulfate + H2O <=> Lactosylceramide sulfate + N-Acetyl-D-galactosamine (R12963, EC 3.2.1.52). Catalysed by hexosaminidase: 123522996, 123528490, 123530877, 123530878, 123536141, 123536570, 123541004, 123549776, 123549777, 123566078, 123566711.
* Glutathione <=> Cys-Gly. Glutathione + H2O <=> Cys-Gly + L-Glutamate (R00494, EC 3.4.19.13). Catalysed by gamma-glutamyltranspeptidase / glutathione hydrolase: 123563748; gamma-glutamyltranspeptidase / glutathione hydrolase / leukotriene-C4 hydrolase: 123533408, 123533409, 123534172, 123534212, 123535261, 123536023, 123544128, 123559560.
* Cys-Gly <=> Glycine + L-Cysteine. Cys-Gly + H2O <=> L-Cysteine + Glycine (R00899, EC 3.4.11.1, 3.4.11.2). Catalysed by leucyl aminopeptidase: 123546806; aminopeptidase N: 123530511, 123541791, 123559898, 123563927; cytosol aminopeptidase: 123546146.
* Glutathione <=> (5-L-Glutamyl)-L-amino acid. Glutathione + L-Amino acid <=> Cys-Gly + (5-L-Glutamyl)-L-amino acid (R01262, EC 2.3.2.2). Catalysed by gamma-glutamyltranspeptidase / glutathione hydrolase: 123563748; gamma-glutamyltranspeptidase / glutathione hydrolase / leukotriene-C4 hydrolase: 123533408, 123533409, 123534172, 123534212, 123535261, 123536023, 123544128, 123559560.
* (5-L-Glutamyl)-L-amino acid <=> 5-Oxoproline. (5-L-Glutamyl)-L-amino acid <=> 5-Oxoproline + L-Amino acid (R03749, EC 4.3.2.9). Catalysed by gamma-glutamylcyclotransferase: 123550318, 123550319.
* Glutathione <=> R-S-Glutathione. RX + Glutathione <=> Halide + R-S-Glutathione (R03522, EC 2.5.1.18). Catalysed by glutathione S-transferase: 123527591, 123528494, 123528786, 123528787, 123528901, 123529003, 123529042, 123529089, 123529302, 123529399, 123529566, 123529904, 123530109, 123532605, 123533687, 123533773, 123534191, 123534451, 123534469, 123534703, 123534896, 123535246, 123535469, 123537178, 123542572, 123543394, 123548297, 123548298, 123548652, 123549215, 123549780, 123549781, 123550000, 123551380, 123556705, 123558839, 123559587, 123564812; prostaglandin-H2 D-isomerase / glutathione transferase: 123528493, 123529620, 123529881, 123530108, 123530169; glutathione S-transferase kappa 1: 123526324, 128548357; glutathione dehydrogenase/transferase: 123525413; glutathione S-transferase P: 123556194.
* R-S-Glutathione <=> R-S-Cysteinylglycine. R-S-Glutathione + H2O <=> R-S-Cysteinylglycine + L-Glutamate (R03916, EC 2.3.2.2). Catalysed by gamma-glutamyltranspeptidase / glutathione hydrolase: 123563748; gamma-glutamyltranspeptidase / glutathione hydrolase / leukotriene-C4 hydrolase: 123533408, 123533409, 123534172, 123534212, 123535261, 123536023, 123544128, 123559560.
* R-S-Cysteinylglycine <=> S-Substituted L-cysteine. R-S-Cysteinylglycine + H2O <=> S-Substituted L-cysteine + Glycine (R04951, EC 3.4.11.1, 3.4.11.2). Catalysed by leucyl aminopeptidase: 123546806; aminopeptidase N: 123530511, 123541791, 123559898, 123563927; cytosol aminopeptidase: 123546146.
* Glutathione disulfide <=> Glutathione. 2 Glutathione + NADP+ <=> Glutathione disulfide + NADPH + H+ (R00115, EC 1.8.1.7). Catalysed by glutathione reductase (NADPH): 123555034.
* Glutathione <=> 5-Oxoproline + Cys-Gly. Glutathione <=> Cys-Gly + 5-Oxoproline (R11861, EC 4.3.2.7). Catalysed by glutathione-specific gamma-glutamylcyclotransferase: 123536089, 123536494.
* Glutathione disulfide <=> Glutathione. Hydrogen peroxide + 2 Glutathione <=> Glutathione disulfide + 2 H2O (R00274, EC 1.11.1.9). Catalysed by glutathione peroxidase: 123525929, 123543328, 123563757.
* Glutathione disulfide <=> Glutathione. Lipid hydroperoxide + 2 Glutathione <=> Lipid + Glutathione disulfide + 2 H2O (R03167, EC 1.11.1.12). Catalysed by phospholipid-hydroperoxide glutathione peroxidase: 123524341.
* Glutathione disulfide <=> Glutathione. Pyrimidodiazepine + Glutathione disulfide + H2O <=> 6-Pyruvoyltetrahydropterin + 2 Glutathione (R03984, EC 1.5.4.1). Catalysed by pyrimidodiazepine synthase: 123548299.
* Lc4Cer <=> IV2Fuc-Lc4Cer. GDP-L-fucose + Lc4Cer <=> GDP + IV2Fuc-Lc4Cer (R06156, EC 2.4.1.69). Catalysed by galactoside 2-L-fucosyltransferase 1/2: 123527929, 123542382, 123549943, 123566230.
* (Gal)3 (Glc)1 (GlcNAc)1 (Cer)1 <=> Type IB glycolipid. GDP-L-fucose + G00038 <=> GDP + Type IB glycolipid (R06170, EC 2.4.1.69). Catalysed by galactoside 2-L-fucosyltransferase 1/2: 123527929, 123542382, 123549943, 123566230.
* nLc5Cer <=> nLc6Cer. UDP-D-galactose + nLc5Cer <=> UDP + nLc6Cer (R06033, EC 2.4.1.-). Catalysed by beta-1,4-galactosyltransferase 1: 123523476, 123551421; beta-1,4-galactosyltransferase 3: 123532524; beta-1,4-galactosyltransferase 4: 123562190.
* IV3Gala-nLc4-Cer <=> Type II B antigen. GDP-L-fucose + IV3Gala-nLc4-Cer <=> GDP + Type II B antigen (R06027, EC 2.4.1.-). Catalysed by galactoside 2-L-fucosyltransferase 1/2: 123527929, 123542382, 123549943, 123566230.
* Paragloboside <=> IV2Fuc-nLc4Cer. GDP-L-fucose + Paragloboside <=> GDP + IV2Fuc-nLc4Cer (R06024, EC 2.4.1.69). Catalysed by galactoside 2-L-fucosyltransferase 1/2: 123527929, 123542382, 123549943, 123566230.
* L-Fucose <=> L-Fucono-1,5-lactone. L-Fucose + NAD+ <=> L-Fucono-1,5-lactone + NADH + H+ (R08926, EC 1.1.1.122). Catalysed by D-threo-aldose 1-dehydrogenase: 123533325.
* Peptide <=> L-Proline. Peptide + H2O <=> L-Proline + Peptide (R00135, EC 3.4.11.5). Catalysed by cytosol aminopeptidase: 123546146.
* Pyridoxal <=> Pyridoxal phosphate. Pyridoxal phosphate + H2O <=> Pyridoxal + Orthophosphate (R00173, EC 3.1.3.74). Catalysed by pyridoxal phosphate phosphatase PHOSPHO2: 123531226.
* P1,P3-Bis(5'-adenosyl) triphosphate <=> ADP. P1,P3-Bis(5'-adenosyl) triphosphate + H2O <=> ADP + AMP (R00187, EC 3.6.1.29). Catalysed by ectonucleotide pyrophosphatase/phosphodiesterase family member 4: 123551745, 123552577.
* 4-Hydroxy-2-oxoglutarate <=> Glyoxylate. 4-Hydroxy-2-oxoglutarate <=> Pyruvate + Glyoxylate (R00470, EC 4.1.3.16). Catalysed by 4-hydroxy-2-oxoglutarate aldolase: 123547812.
* L-Asparagine <=> L-Aspartate. L-Asparagine + H2O <=> L-Aspartate + Ammonia (R00485, EC 3.5.1.1). Catalysed by L-asparaginase / beta-aspartyl-peptidase: 123548881, 123548883.
* L-Asparagine <=> L-Aspartate. ATP + L-Aspartate + L-Glutamine + H2O <=> AMP + Diphosphate + L-Asparagine + L-Glutamate (R00578, EC 6.3.5.4). Catalysed by asparagine synthase (glutamine-hydrolysing): 123533879, 123541127.
* ITP <=> IDP. ITP + H2O <=> IDP + Orthophosphate (R00719, EC 3.6.1.5). Catalysed by apyrase: 123547562.
* IDP <=> IMP. IDP + H2O <=> IMP + Orthophosphate (R00961, EC 3.6.1.5, 3.6.1.6, 3.6.1.64). Catalysed by apyrase: 123547562; ectonucleoside triphosphate diphosphohydrolase 5/6: 123530042; soluble calcium-activated nucleotidase 1: 123565075; U8 snoRNA-decapping enzyme: 123529981.
* ITP <=> IMP. ITP + H2O <=> IMP + Diphosphate (R00720, EC 3.6.1.66). Catalysed by XTP/dITP diphosphohydrolase: 123524589.
* ITP <=> IDP. ATP + IDP <=> ADP + ITP (R00722, EC 2.7.4.6). Catalysed by nucleoside-diphosphate kinase: 123526245, 123555151, 123557978, 128553850; adenylate/nucleoside-diphosphate kinase: 123552773.
* Ethanol <=> Acetaldehyde. Ethanol + NADP+ <=> Acetaldehyde + NADPH + H+ (R00746, EC 1.1.1.2). Catalysed by alcohol dehydrogenase (NADP+): 123537123.
* P1,P4-Bis(5'-uridyl) tetraphosphate <=> UTP. P1,P4-Bis(5'-uridyl) tetraphosphate + H2O <=> UTP + UMP (R00969, EC 3.6.1.17). Catalysed by bis(5'-nucleosidyl)-tetraphosphatase: 123565784.
* Dolichyl phosphate D-mannose <=> GDP-mannose + Dolichyl phosphate. GDP-mannose + Dolichyl phosphate <=> GDP + Dolichyl phosphate D-mannose (R01009, EC 2.4.1.83). Catalysed by dolichol-phosphate mannosyltransferase: 123542436; dolichol phosphate-mannose biosynthesis regulatory protein: 123549329; dolichol-phosphate mannosyltransferase subunit 3: 123557091.
* D-Ribose <=> D-Ribose 5-phosphate. ATP + D-Ribose <=> ADP + D-Ribose 5-phosphate (R01051, EC 2.7.1.15). Catalysed by ribokinase: 123527832.
* ADP-ribose <=> D-Ribose 5-phosphate. ADP-ribose + H2O <=> AMP + D-Ribose 5-phosphate (R01054, EC 3.6.1.13, 3.6.1.53). Catalysed by manganese-dependent ADP-ribose/CDP-alcohol diphosphatase: 123563371; ADP-ribose diphosphatase / 8-oxo-dGDP phosphatase / ADP-D-ribose pyrophosphorylase: 123528667.
* P1,P4-Bis(5'-guanosyl) tetraphosphate <=> GTP. P1,P4-Bis(5'-guanosyl) tetraphosphate + H2O <=> GTP + GMP (R01232, EC 3.6.1.17). Catalysed by bis(5'-nucleosidyl)-tetraphosphatase: 123565784.
* 2-Oxosuccinamate <=> Oxaloacetate. 2-Oxosuccinamate + H2O <=> Oxaloacetate + Ammonia (R00348, EC 3.5.1.3). Catalysed by omega-amidase: 123523896, 128549540.
* Acyl-[acyl-carrier protein] <=> trans-2,3-Dehydroacyl-[acyl-carrier protein]. Acyl-[acyl-carrier protein] + NADP+ <=> trans-2,3-Dehydroacyl-[acyl-carrier protein] + NADPH + H+ (R01404, EC 1.3.1.-). Catalysed by fatty acid synthase, animal type: 123528595, 123530400, 123554103, 123564054; mitochondrial enoyl-[acyl-carrier protein] reductase / trans-2-enoyl-CoA reductase: 123551074.
* D-Xylose <=> D-Xylulose (R01432, EC 5.3.1.5). Catalysed by xylose isomerase: 123524741.
* Cob(I)alamin <=> Cobamide coenzyme. ATP + Cob(I)alamin <=> Triphosphate + Cobamide coenzyme (R01492, EC 2.5.1.17). Catalysed by cob(I)alamin adenosyltransferase: 123534201.
* Deoxycytidine <=> dCMP. dCMP + H2O <=> Deoxycytidine + Orthophosphate (R01664, EC 3.1.3.5, 3.1.3.89). Catalysed by 5'-deoxynucleotidase: 123541322; 5'-nucleotidase: 123552969.
* Butanoic acid <=> Butanoyl-CoA. ATP + Butanoic acid + CoA <=> AMP + Diphosphate + Butanoyl-CoA (R01176, EC 6.2.1.2). Catalysed by medium-chain acyl-CoA synthetase: 123563624.
* Pyridoxal <=> Pyridoxamine. Pyridoxamine + H2O + Oxygen <=> Pyridoxal + Ammonia + Hydrogen peroxide (R01710, EC 1.4.3.5). Catalysed by pyridoxamine 5'-phosphate oxidase: 123532655.
* Pyridoxal <=> Pyridoxine. Pyridoxine + Oxygen <=> Pyridoxal + Hydrogen peroxide (R01711, EC 1.4.3.5). Catalysed by pyridoxamine 5'-phosphate oxidase: 123532655.
* (R)-S-Lactoylglutathione <=> (R)-Lactate. (R)-S-Lactoylglutathione + H2O <=> Glutathione + (R)-Lactate (R01736, EC 3.1.2.6). Catalysed by hydroxyacylglutathione hydrolase: 123531571.
* Sedoheptulose <=> Sedoheptulose 7-phosphate. ATP + Sedoheptulose <=> ADP + Sedoheptulose 7-phosphate (R01844, EC 2.7.1.14). Catalysed by sedoheptulokinase: 123534052.
* D-Glucosamine <=> D-Glucosamine 6-phosphate. ATP + D-Glucosamine <=> ADP + D-Glucosamine 6-phosphate (R01961, EC 2.7.1.1). Catalysed by hexokinase: 123547087, 123550918.
* Histamine <=> Imidazole-4-acetaldehyde. Histamine + Oxygen + H2O <=> Imidazole-4-acetaldehyde + Ammonia + Hydrogen peroxide (R02150, EC 1.4.3.22). Catalysed by diamine oxidase: 123538506, 123566673, 128559541.
* Imidazole-4-acetaldehyde <=> Imidazole-4-acetate. Imidazole-4-acetaldehyde + NAD+ + H2O <=> Imidazole-4-acetate + NADH + H+ (R04065, EC 1.2.1.3). Catalysed by aldehyde dehydrogenase (NAD+): 123566639, 128556589; aldehyde dehydrogenase family 7 member A1: 123566373.
* N-Methylhistamine <=> Methylimidazole acetaldehyde. N-Methylhistamine + H2O + Oxygen <=> Methylimidazole acetaldehyde + Ammonia + Hydrogen peroxide (R04674, EC 1.4.3.22, 1.4.3.4). Catalysed by monoamine oxidase: 123554748, 123563581, 123563582; diamine oxidase: 123538506, 123566673, 128559541.
* 5alpha-Pregnane-3,20-dione <=> Progesterone. 5alpha-Pregnane-3,20-dione + NADP+ <=> Progesterone + NADPH + H+ (R02208, EC 1.3.1.22). Catalysed by 3-oxo-5-alpha-steroid 4-dehydrogenase 3 / polyprenol reductase: 123531423.
* Prostaglandin H2 <=> Prostaglandin G2. Prostaglandin H2 + Acceptor + H2O <=> Prostaglandin G2 + Reduced acceptor (R00073, EC 1.14.99.1). Catalysed by prostaglandin-endoperoxide synthase 2: 123553411, 128549067.
* Prostaglandin G2 <=> Arachidonate. Arachidonate + 2 Oxygen <=> Prostaglandin G2 (R01590, EC 1.14.99.1). Catalysed by prostaglandin-endoperoxide synthase 2: 123553411, 128549067.
* Arachidonate <=> Phosphatidylcholine. Phosphatidylcholine + H2O <=> 1-Acyl-sn-glycero-3-phosphocholine + Arachidonate (R01317, EC 3.1.1.4). Catalysed by secretory phospholipase A2: 123534079, 123534282, 123553509, 123563662, 123564955; cytosolic phospholipase A2: 123547026, 123547120, 123553441, 123554359; calcium-independent phospholipase A2: 123564164; HRAS-like suppressor 3: 123528324, 123547959, 123561475.
* Arachidonate <=> 12(S)-HPETE. Arachidonate + Oxygen <=> 12(S)-HPETE (R01596, EC 1.13.11.31). Catalysed by arachidonate 12-lipoxygenase: 123540522.
* 12(S)-HPETE <=> Hepoxilin A3 (R07039, EC 5.4.4.7). Catalysed by hydroperoxy icosatetraenoate dehydratase/isomerase: 123541244.
* 12(S)-HPETE <=> Hepoxilin B3 (R07040, EC 5.4.4.7). Catalysed by hydroperoxy icosatetraenoate dehydratase/isomerase: 123541244.
* Arachidonate <=> 8(S)-HPETE. Arachidonate + Oxygen <=> 8(S)-HPETE (R07053, EC 1.13.11.-). Catalysed by arachidonate 15-lipoxygenase (second type) / 8-lipoxygenase (S-type): 123551204.
* Prostaglandin D2 <=> Prostaglandin H2. Prostaglandin H2 <=> Prostaglandin D2 (R02266, EC 5.3.99.2). Catalysed by prostaglandin-H2 D-isomerase / glutathione transferase: 123528493, 123529620, 123529881, 123530108, 123530169.
* Nicotinamide-beta-riboside <=> Nicotinamide. Nicotinamide-beta-riboside + Orthophosphate <=> Nicotinamide + alpha-D-Ribose 1-phosphate (R02294, EC 2.4.2.1). Catalysed by purine-nucleoside phosphorylase: 128557762.
* Nicotinamide-beta-riboside <=> Nicotinamide D-ribonucleotide. Nicotinamide D-ribonucleotide + H2O <=> Nicotinamide-beta-riboside + Orthophosphate (R02323, EC 3.1.3.5). Catalysed by 5'-nucleotidase: 123552969.
* Nicotinamide D-ribonucleotide <=> NAD+. NAD+ + H2O <=> AMP + Nicotinamide D-ribonucleotide (R00103, EC 3.6.1.22). Catalysed by NAD+ diphosphatase: 123566358.
* Nicotinamide D-ribonucleotide <=> NAD+. ATP + Nicotinamide D-ribonucleotide <=> Diphosphate + NAD+ (R00137, EC 2.7.7.1, 2.7.7.18). Catalysed by nicotinamide mononucleotide adenylyltransferase: 123547111.
* Nicotinamide D-ribonucleotide <=> Nicotinamide. Nicotinamide D-ribonucleotide + Diphosphate <=> Nicotinamide + 5-Phospho-alpha-D-ribose 1-diphosphate (R01271, EC 2.4.2.12). Catalysed by nicotinamide phosphoribosyltransferase: 123528988.
* Nicotinamide-beta-riboside <=> Nicotinamide D-ribonucleotide. ATP + Nicotinamide-beta-riboside <=> ADP + Nicotinamide D-ribonucleotide (R02324, EC 2.7.1.22). Catalysed by nicotinamide/nicotinate riboside kinase: 123566651.
* Bilirubin <=> Biliverdin. Bilirubin + NAD+ <=> Biliverdin + NADH + H+ (R02391, EC 1.3.1.24). Catalysed by biliverdin reductase: 123552301.
* Bilirubin <=> Biliverdin. Bilirubin + NADP+ <=> Biliverdin + NADPH + H+ (R02393, EC 1.3.1.24). Catalysed by biliverdin reductase: 123552301.
* L-Rhamnonate <=> 2-Dehydro-3-deoxy-L-rhamnonate. L-Rhamnonate <=> 2-Dehydro-3-deoxy-L-rhamnonate + H2O (R03774, EC 4.2.1.90). Catalysed by L-rhamnonate dehydratase: 123564809.
* Cysteamine <=> Hypotaurine. Cysteamine + Oxygen <=> Hypotaurine (R02467, EC 1.13.11.19). Catalysed by cysteamine dioxygenase: 123546598.
* Deoxycytidine <=> Deoxyuridine. Deoxycytidine + H2O <=> Deoxyuridine + Ammonia (R02485, EC 3.5.4.5). Catalysed by cytidine deaminase: 123527276, 123527503.
* Deoxyuridine <=> dUMP. ATP + Deoxyuridine <=> ADP + dUMP (R02099, EC 2.7.1.21). Catalysed by thymidine kinase: 123526166, 123527944, 123548985, 123563017, 123564764.
* Deoxyuridine <=> dUMP. dUMP + H2O <=> Deoxyuridine + Orthophosphate (R02102, EC 3.1.3.5, 3.1.3.89). Catalysed by 5'-deoxynucleotidase: 123541322; 5'-nucleotidase: 123552969.
* Deoxyuridine <=> Uracil. Deoxyuridine + Orthophosphate <=> Uracil + 2-Deoxy-D-ribose 1-phosphate (R02484, EC 2.4.2.3, 2.4.2.4, 2.4.2.1). Catalysed by uridine phosphorylase: 123559640, 123559781; thymidine phosphorylase: 123552360; purine-nucleoside phosphorylase: 128557762.
* Cinnamoyl-CoA <=> trans-Cinnamate. ATP + trans-Cinnamate + CoA <=> AMP + Diphosphate + Cinnamoyl-CoA (R02255, EC 6.2.1.12). Catalysed by 4-coumarate--CoA ligase: 123527392, 123527397, 123531119, 123532762, 123537651, 123545326, 123546613, 123547563, 123558393, 123563795, 123563937, 123565832.
* (R)-Lactaldehyde <=> Methylglyoxal. (R)-Lactaldehyde + NAD+ <=> Methylglyoxal + NADH + H+ (R02527, EC 1.1.1.79). Catalysed by glyoxylate/hydroxypyruvate reductase: 123523021, 123526208, 123526209, 123527469, 123537964, 123538614, 123549984, 123556841, 123558282, 123560368, 128548475, 128548477.
* (R)-S-Lactoylglutathione <=> Methylglyoxal. (R)-S-Lactoylglutathione <=> Glutathione + Methylglyoxal (R02530, EC 4.4.1.5). Catalysed by lactoylglutathione lyase: 123545182.
* Prostaglandin E2 <=> Prostaglandin H2. Prostaglandin H2 <=> Prostaglandin E2 (R02265, EC 5.3.99.3). Catalysed by microsomal prostaglandin-E synthase 2: 123525375.
* beta-D-Fructose 2,6-bisphosphate <=> beta-D-Fructose 6-phosphate. beta-D-Fructose 2,6-bisphosphate + H2O <=> beta-D-Fructose 6-phosphate + Orthophosphate (R02731, EC 3.1.3.46). Catalysed by fructose-2,6-bisphosphatase: 123552906.
* beta-D-Fructose 6-phosphate <=> alpha-D-Glucose 6-phosphate. alpha-D-Glucose 6-phosphate <=> beta-D-Fructose 6-phosphate (R02740, EC 5.3.1.9). Catalysed by glucose-6-phosphate isomerase: 123549257.
* 2-Deoxy-D-ribose 1-phosphate <=> 2-Deoxy-D-ribose 5-phosphate (R02749, EC 5.4.2.7). Catalysed by phosphoglucomutase / phosphopentomutase: 123558018.
* 2-Deoxy-D-ribose 5-phosphate <=> D-Glyceraldehyde 3-phosphate. 2-Deoxy-D-ribose 5-phosphate <=> D-Glyceraldehyde 3-phosphate + Acetaldehyde (R01066, EC 4.1.2.4). Catalysed by deoxyribose-phosphate aldolase: 123551190.
* 2-Deoxy-D-ribose 5-phosphate <=> Deoxyribose. 2-Deoxy-D-ribose 5-phosphate + ADP <=> Deoxyribose + ATP (R02750, EC 2.7.1.15). Catalysed by ribokinase: 123527832.
* P1,P4-Bis(5'-xanthosyl) tetraphosphate <=> XTP. P1,P4-Bis(5'-xanthosyl) tetraphosphate + H2O <=> XTP + Xanthosine 5'-phosphate (R02805, EC 3.6.1.17). Catalysed by bis(5'-nucleosidyl)-tetraphosphatase: 123565784.
* XTP <=> Xanthosine 5'-phosphate. XTP + H2O <=> Xanthosine 5'-phosphate + Diphosphate (R02720, EC 3.6.1.66). Catalysed by XTP/dITP diphosphohydrolase: 123524589.
* 5-Hydroxyindoleacetaldehyde <=> Serotonin. Serotonin + H2O + Oxygen <=> 5-Hydroxyindoleacetaldehyde + Ammonia + Hydrogen peroxide (R02908, EC 1.4.3.4). Catalysed by monoamine oxidase: 123554748, 123563581, 123563582.
* Pantetheine <=> Pantothenate. Pantetheine + H2O <=> Pantothenate + Cysteamine (R02973, EC 3.5.1.92). Catalysed by pantetheine hydrolase: 123552251.
* Leukotriene A4 <=> 5(S)-HPETE. 5(S)-HPETE <=> Leukotriene A4 + H2O (R03058, EC 1.13.11.34). Catalysed by arachidonate 5-lipoxygenase: 123540524, 123553096.
* 5(S)-HPETE <=> Arachidonate. Arachidonate + Oxygen <=> 5(S)-HPETE (R01595, EC 1.13.11.34). Catalysed by arachidonate 5-lipoxygenase: 123540524, 123553096.
* 5(S)-HPETE <=> 5(S)-HETE. 2 Glutathione + 5(S)-HPETE <=> Glutathione disulfide + 5(S)-HETE + H2O (R07034, EC 1.11.1.12). Catalysed by phospholipid-hydroperoxide glutathione peroxidase: 123524341.
* 4-Trimethylammoniobutanal <=> 4-Trimethylammoniobutanoate. 4-Trimethylammoniobutanal + NAD+ + H2O <=> 4-Trimethylammoniobutanoate + NADH + H+ (R03283, EC 1.2.1.3). Catalysed by aldehyde dehydrogenase (NAD+): 123566639, 128556589; aldehyde dehydrogenase family 7 member A1: 123566373.
* Pseudouridine <=> Pseudouridine 5'-phosphate. ATP + Pseudouridine <=> ADP + Pseudouridine 5'-phosphate (R03315, EC 2.7.1.83). Catalysed by pseudouridylate synthase / pseudouridine kinase: 123541332.
* Protein lysine <=> Procollagen 5-hydroxy-L-lysine. Protein lysine + 2-Oxoglutarate + Oxygen <=> Procollagen 5-hydroxy-L-lysine + Succinate + CO2 (R03376, EC 1.14.11.4). Catalysed by lysyl hydroxylase/galactosyltransferase/glucosyltransferase: 123527641.
* Procollagen 5-hydroxy-L-lysine <=> 5-(D-Galactosyloxy)-L-lysine-procollagen. UDP-alpha-D-galactose + Procollagen 5-hydroxy-L-lysine <=> UDP + 5-(D-Galactosyloxy)-L-lysine-procollagen (R03380, EC 2.4.1.50). Catalysed by collagen beta-1,O-galactosyltransferase: 123557804; lysyl hydroxylase/galactosyltransferase/glucosyltransferase: 123527641.
* 1D-myo-Inositol 3,4,5,6-tetrakisphosphate <=> 1D-myo-Inositol 1,3,4,5,6-pentakisphosphate. ATP + 1D-myo-Inositol 3,4,5,6-tetrakisphosphate <=> ADP + 1D-myo-Inositol 1,3,4,5,6-pentakisphosphate (R03479, EC 2.7.1.134). Catalysed by inositol-1,3,4-trisphosphate 5/6-kinase / inositol-tetrakisphosphate 1-kinase: 123531371.
* Phylloquinone <=> Vitamin K1 epoxide. Phylloquinone + Oxidized dithiothreitol + H2O <=> Vitamin K1 epoxide + Dithiothreitol (R03511, EC 1.17.4.4). Catalysed by vitamin-K-epoxide reductase (warfarin-sensitive): 123535186.
* Vitamin K1 epoxide <=> Phylloquinol. Gla protein + Vitamin K1 epoxide + H2O <=> Gla protein precursor + Phylloquinol + CO2 + Oxygen (R05144, EC 4.1.1.90). Catalysed by vitamin K-dependent gamma-carboxylase: 123562038.
* 2-Hydroxyglutarate <=> 2-Oxoglutarate. 2-Hydroxyglutarate + FAD <=> 2-Oxoglutarate + FADH2 (R03534, EC 1.1.99.2). Catalysed by 2-hydroxyglutarate dehydrogenase: 123528892.
* Carbamate <=> Carbamoyl phosphate. ATP + Carbamate <=> ADP + Carbamoyl phosphate (R01395, EC 6.3.5.5). Catalysed by carbamoyl-phosphate synthase / aspartate carbamoyltransferase / dihydroorotase: 123527031.
* L-Selenocysteine <=> L-Alanine + Hydrogen selenide. L-Selenocysteine + Reduced acceptor <=> Hydrogen selenide + L-Alanine + Acceptor (R03599, EC 4.4.1.16). Catalysed by selenocysteine lyase: 123527157.
* Hydrogen selenide <=> Selenophosphoric acid. ATP + Hydrogen selenide + H2O <=> AMP + Selenophosphoric acid + Orthophosphate (R03595, EC 2.7.9.3). Catalysed by selenide, water dikinase: 123529934.
* Selenophosphoric acid <=> L-Selenocysteinyl-tRNA(Sec). O-Phosphoseryl-tRNA(Sec) + Selenophosphoric acid + H2O <=> L-Selenocysteinyl-tRNA(Sec) + 2 Orthophosphate (R08224, EC 2.9.1.2). Catalysed by O-phospho-L-seryl-tRNASec:L-selenocysteinyl-tRNA synthase: 123547356.
* Linoleate <=> Phosphatidylcholine. Phosphatidylcholine + H2O <=> 1-Acyl-sn-glycero-3-phosphocholine + Linoleate (R07064, EC 3.1.1.4). Catalysed by secretory phospholipase A2: 123534079, 123534282, 123553509, 123563662, 123564955; cytosolic phospholipase A2: 123547026, 123547120, 123553441, 123554359; calcium-independent phospholipase A2: 123564164; HRAS-like suppressor 3: 123528324, 123547959, 123561475.
* Glutaminyl-tRNA <=> L-Glutamine. ATP + L-Glutamine + tRNA(Gln) <=> AMP + Diphosphate + Glutaminyl-tRNA (R03652, EC 6.1.1.18). Catalysed by glutaminyl-tRNA synthetase: 123530014.
* 5,6-Dihydroxyindole <=> Indole-5,6-quinone. 2 5,6-Dihydroxyindole + Oxygen <=> 2 Indole-5,6-quinone + 2 H2O (R04884, EC 1.14.18.1). Catalysed by tyrosinase: 123535176.
* 2-Dehydro-3-deoxy-L-fuconate <=> L-Fuconate. L-Fuconate <=> 2-Dehydro-3-deoxy-L-fuconate + H2O (R03688, EC 4.2.1.68). Catalysed by L-fuconate dehydratase: 123525328.
* Aminoacetone <=> Methylglyoxal. Aminoacetone + H2O + Oxygen <=> Methylglyoxal + Ammonia + Hydrogen peroxide (R02529, EC 1.4.3.21, 1.4.3.4). Catalysed by monoamine oxidase: 123554748, 123563581, 123563582; primary-amine oxidase: 123532152, 123537609.
* Linoleoyl-CoA <=> gamma-Linolenoyl-CoA. Linoleoyl-CoA + 2 Ferrocytochrome b5 + Oxygen + 2 H+ <=> gamma-Linolenoyl-CoA + 2 Ferricytochrome b5 + 2 H2O (R03814, EC 1.14.19.3). Catalysed by acyl-CoA 6-desaturase (Delta-6 desaturase): 123538004, 123538337, 123563593.
* Phylloquinone <=> Phylloquinol. Phylloquinone + NADH + H+ <=> Phylloquinol + NAD+ (R03816, EC 1.6.5.2). Catalysed by NAD(P)H dehydrogenase (quinone): 123557620.
* Tryparedoxin <=> Tryparedoxin disulfide. 2'-Deoxyribonucleoside diphosphate + Tryparedoxin disulfide + H2O <=> Ribonucleoside diphosphate + Tryparedoxin (R08363, EC 1.17.4.1). Catalysed by ribonucleoside-diphosphate reductase subunit M1: 123557554; ribonucleoside-diphosphate reductase subunit M2: 123525277.
* Protein lysine <=> Protein N6-methyl-L-lysine. Protein lysine + S-Adenosyl-L-methionine <=> Protein N6-methyl-L-lysine + S-Adenosyl-L-homocysteine (R03875, EC 2.1.1.354, 2.1.1.355, 2.1.1.356, 2.1.1.357, 2.1.1.361, 2.1.1.367, 2.1.1.60). Catalysed by [histone H3]-lysine9 N-methyltransferase (ecotropic virus integration site 1 protein): 123527699; [histone H3]-lysine4 N-trimethyltransferase ASH1L: 123566480; [histone H3]-lysine4 N-trimethyltransferase MLL5: 123528696; [histone H3]-lysine9 N-trimethyltransferase SUV39H: 123528904; [histone H3]-lysine9 N-trimethyltransferase EHMT: 123550294; [histone H3]-lysine4 N-trimethyltransferase SETD1: 123535042; [histone H3]-lysine36 N-dimethyltransferase NSD2: 123547579; [histone H3]-lysine4/36 N-trimethyltransferase SMYD: 123547078; [histone H4]-lysine20 N-methyltransferase SETD8: 123533535, 123547644; [histone H3]-lysine27 N-trimethyltransferase EZH2: 123529371; [histone H3]-lysine36 N-dimethyltransferase SETMAR: 123528995, 123535787; calmodulin-lysine N-methyltransferase: 123536194; [histone H3]-lysine4 N-trimethyltransferase PRDM7/9: 123524384, 123525311, 123532056, 123542332; [histone H3]-lysine9 N-methyltransferase: 123526931.
* Protein N6-methyl-L-lysine <=> Protein N6,N6-dimethyl-L-lysine. S-Adenosyl-L-methionine + Protein N6-methyl-L-lysine <=> S-Adenosyl-L-homocysteine + Protein N6,N6-dimethyl-L-lysine (R04866, EC 2.1.1.354, 2.1.1.355, 2.1.1.356, 2.1.1.357, 2.1.1.362, 2.1.1.60). Catalysed by [histone H3]-lysine4 N-trimethyltransferase ASH1L: 123566480; [histone H3]-lysine4 N-trimethyltransferase MLL5: 123528696; [histone H3]-lysine9 N-trimethyltransferase SUV39H: 123528904; [histone H3]-lysine9 N-trimethyltransferase EHMT: 123550294; [histone H3]-lysine4 N-trimethyltransferase SETD1: 123535042; [histone H3]-lysine36 N-dimethyltransferase NSD2: 123547579; [histone H3]-lysine4/36 N-trimethyltransferase SMYD: 123547078; [histone H4]-N-methyl-L-lysine20 N-methyltransferase: 123536245; [histone H3]-lysine27 N-trimethyltransferase EZH2: 123529371; [histone H3]-lysine36 N-dimethyltransferase SETMAR: 123528995, 123535787; calmodulin-lysine N-methyltransferase: 123536194; [histone H3]-lysine4 N-trimethyltransferase PRDM7/9: 123524384, 123525311, 123532056, 123542332.

Name of this pathway: Metabolic pathways - Mercenaria mercenaria (northern quahog)
KEGG pathway mmer01100
